W293_S158.asm1 (Gibbons-Lab/2023_cdiff_venturelli): Reactions with no subsystem
Organism: an organism or community that the file does not name
5 reactions and 1 gene.

1. 1 4 dihydroxy 2 naphthoate octaprenyltransferase (DHNAOT_1)
   1,4-Dihydroxy-2-naphthoate + NAD+ + All-trans-Octaprenyl diphosphate -> 2-Demethylmenaquinone 8 + CO2 + NADH + Diphosphate  (cytosol)

2. Metb1 (rev) (METB2)
   O Acetyl L homoserine + L-Cysteine <-> Acetate + L-Cystathionine + H+  (cytosol)

3. NADH oxidase (NOX), EC 1.6.3.1, 1.6.3.3
   H+ + NADH + O2 -> Hydrogen peroxide + NAD+  (cytosol)
   Genes: W293_S158_k141_80_253

4. Biomass reaction (Growth)
   0.000223 10-Formyltetrahydrofolate + 0.513689 L-Alanine + 0.000223 S-Adenosyl-L-methionine + 0.295792 L-Arginine + 0.241055 L-Asparagine + 0.241055 L-Aspartate + 54.1248 ATP + 0.005205 Calcium + 0.005205 Chloride + 0.000576 CoA + 0.0001 Co2+ + 0.133508 CTP + 0.000709 Copper + 0.09158 L-Cysteine + 0.026166 DATP + 0.027017 DCTP + 0.027017 DGTP + 0.026166 DTTP + 0.000223 FAD + 0.006715 Fe2+ + 0.007808 Iron (Fe3+) + 0.26316 L-Glutamine + 0.26316 L-Glutamate + 0.612638 Glycine + 0.215096 GTP + 48.6015 H2O + 0.094738 L-Histidine + 0.290529 L-Isoleucine + 0.195193 Potassium + 0.450531 L-Leucine + 0.343161 L-Lysine + 0.153686 L-Methionine + 0.008675 Magnesium + 0.000223 5,10-Methylenetetrahydrofolate + 0.000691 Manganese + 0.0001 Menaquinol 8 + 0.001831 NAD+ + 0.000447 NADP+ + 0.185265 L-Phenylalanine + 0.221055 L-Proline + 0.000223 Pyridoxal 5'-phosphate + 0.000223 Riboflavin C17H20N4O6 + 0.215792 L-Serine + 0.004338 Sulfate + 0.000223 5,6,7,8-Tetrahydrofolate + 0.000223 Thiamine diphosphate + 0.253687 L-Threonine + 0.056843 L-Tryptophan + 0.137896 L-Tyrosine + 0.1 Undecaprenyl-diphospho-N-acetylmuramoyl-(N-acetylglucosamine)-L-ala-D-glu-meso-2,6-diaminopimeloyl-D-ala-D-ala + 0.144104 UTP + 0.423162 L-Valine + 0.000341 Zinc -> 53.95 ADP + 53.95 H+ + 53.9457 Phosphate + 0.773903 Diphosphate  (cytosol)

5. 2C-methyl-D-erythritol 2,4 cyclodiphosphate dehydratase (FRDX) (MECDPDH3_syn)
   2-C-methyl-D-erythritol 2,4-cyclodiphosphate + 2 Reduced ferredoxin + H+ -> 2 Oxidized ferredoxin + 1-hydroxy-2-methyl-2-(E)-butenyl 4-diphosphate + H2O  (cytosol)